# Citrate cycle (TCA cycle) - Vibrio sp. VB16
KEGG pathway viv00020
Organism: Vibrio sp. VB16 (Prokaryotes > Bacteria > other Gammaproteobacteria > Vibrio)
Genes are placed on KEGG's reference pathway by orthology. The organism may not use every step.
Only part of this genome's gene assignments is listed here.
Class: Metabolism > Carbohydrate metabolism

The citrate cycle (TCA cycle, Krebs cycle) is an important aerobic pathway for the final steps of the oxidation of carbohydrates and fatty acids. The cycle starts with acetyl-CoA, the activated form of acetate, derived from glycolysis and pyruvate oxidation for carbohydrates and from beta oxidation of fatty acids. The two-carbon acetyl group in acetyl-CoA is transferred to the four-carbon compound of oxaloacetate to form the six-carbon compound of citrate. In a series of reactions two carbons in citrate are oxidized to CO2 and the reaction pathway supplies NADH for use in the oxidative phosphorylation and other metabolic processes. The pathway also supplies important precursor metabolites including 2-oxoglutarate. At the end of the cycle the remaining four-carbon part is transformed back to oxaloacetate. According to the genome sequence data, many organisms seem to lack genes for the full cycle, but contain genes for specific segments.

Citrate cycle, second carbon oxidation, 2-oxoglutarate => oxaloacetate (module M00011, complete in this genome):
(1) 2-Oxoglutarate + Enzyme N6-(lipoyl)lysine => [Dihydrolipoyllysine-residue succinyltransferase] S-succinyldihydrolipoyllysine. 2-Oxoglutarate + Thiamin diphosphate <=> 3-Carboxy-1-hydroxypropyl-ThPP + CO2 (R00621, EC 1.2.4.2). Catalysed by 2-oxoglutarate dehydrogenase E1 component: sucA (IUZ65_004335). Then: 3-Carboxy-1-hydroxypropyl-ThPP + Enzyme N6-(lipoyl)lysine <=> [Dihydrolipoyllysine-residue succinyltransferase] S-succinyldihydrolipoyllysine + Thiamin diphosphate (R03316, EC 1.2.4.2). Catalysed by 2-oxoglutarate dehydrogenase E1 component: sucA. Alternatively: 2-Oxoglutarate + Enzyme N6-(lipoyl)lysine <=> [Dihydrolipoyllysine-residue succinyltransferase] S-succinyldihydrolipoyllysine + CO2 (R01700, EC 1.2.4.2). Catalysed by 2-oxoglutarate dehydrogenase E1 component: sucA.
(2) [Dihydrolipoyllysine-residue succinyltransferase] S-succinyldihydrolipoyllysine <=> Succinyl-CoA + Enzyme N6-(dihydrolipoyl)lysine. Succinyl-CoA + Enzyme N6-(dihydrolipoyl)lysine <=> CoA + [Dihydrolipoyllysine-residue succinyltransferase] S-succinyldihydrolipoyllysine (R02570, EC 2.3.1.61). Catalysed by 2-oxoglutarate dehydrogenase E2 component (dihydrolipoamide succinyltransferase): odhB (IUZ65_004340).
(3) Enzyme N6-(dihydrolipoyl)lysine <=> Enzyme N6-(lipoyl)lysine. Reaction R07618.
(4) Succinyl-CoA <=> Succinate. ATP + Succinate + CoA <=> ADP + Orthophosphate + Succinyl-CoA (R00405, EC 6.2.1.5). Catalysed by succinyl-CoA synthetase alpha subunit: sucD (IUZ65_004350); succinyl-CoA synthetase beta subunit: sucC (IUZ65_004345).
(5) Succinate <=> Fumarate. Quinone + Succinate <=> Hydroquinone + Fumarate (R02164, EC 1.3.5.1). Catalysed by succinate dehydrogenase flavoprotein subunit: sdhA (IUZ65_004325); succinate dehydrogenase flavoprotein subunit: frdA (IUZ65_001260), frdA (IUZ65_012370); succinate dehydrogenase subunit D: frdD (IUZ65_001245).
(6) Fumarate <=> (S)-Malate. Reaction R01082.
(7) (S)-Malate <=> Oxaloacetate. (S)-Malate + NAD+ <=> Oxaloacetate + NADH + H+ (R00342, EC 1.1.1.37). Catalysed by malate dehydrogenase: mdh (IUZ65_001715).

Citrate cycle, first carbon oxidation, oxaloacetate => 2-oxoglutarate (module M00010, complete in this genome):
(1) Oxaloacetate + Acetyl-CoA <=> Citrate. Citrate + CoA <=> Acetyl-CoA + H2O + Oxaloacetate (R00351, EC 2.3.3.5). Catalysed by 2-methylcitrate synthase: prpC (IUZ65_008425).
(2) Citrate <=> Isocitrate. Citrate <=> cis-Aconitate + H2O (R01325, EC 4.2.1.3). Catalysed by aconitate hydratase 2 / 2-methylisocitrate dehydratase: acnB (IUZ65_013665). Then: Isocitrate <=> cis-Aconitate + H2O (R01900, EC 4.2.1.3). Catalysed by aconitate hydratase 2 / 2-methylisocitrate dehydratase: acnB. Alternatively: Citrate <=> Isocitrate (R01324, EC 4.2.1.3). Catalysed by aconitate hydratase 2 / 2-methylisocitrate dehydratase: acnB.
(3) Isocitrate => 2-Oxoglutarate. Reaction R01899 then R00268 or R00267 or R00709.

Further reactions:
Pyruvate + Thiamin diphosphate => 2-(alpha-Hydroxyethyl)thiamine diphosphate. Pyruvate + Thiamin diphosphate <=> 2-(alpha-Hydroxyethyl)thiamine diphosphate + CO2 (R00014, EC 1.2.4.1). Catalysed by pyruvate dehydrogenase E1 component: aceE (IUZ65_013755).
2-(alpha-Hydroxyethyl)thiamine diphosphate + Enzyme N6-(lipoyl)lysine <=> [Dihydrolipoyllysine-residue acetyltransferase] S-acetyldihydrolipoyllysine + Thiamin diphosphate (R03270, EC 1.2.4.1). Catalysed by pyruvate dehydrogenase E1 component: aceE.
[Dihydrolipoyllysine-residue acetyltransferase] S-acetyldihydrolipoyllysine <=> Acetyl-CoA + Enzyme N6-(dihydrolipoyl)lysine. Acetyl-CoA + Enzyme N6-(dihydrolipoyl)lysine <=> CoA + [Dihydrolipoyllysine-residue acetyltransferase] S-acetyldihydrolipoyllysine (R02569, EC 2.3.1.12). Catalysed by pyruvate dehydrogenase E2 component (dihydrolipoyllysine-residue acetyltransferase): aceF (IUZ65_013750).
Oxaloacetate => Phosphoenolpyruvate. ATP + Oxaloacetate <=> ADP + Phosphoenolpyruvate + CO2 (R00341, EC 4.1.1.49). Catalysed by phosphoenolpyruvate carboxykinase (ATP): pckA (IUZ65_000570).

Modules complete in this genome:
Citrate cycle, first carbon oxidation, oxaloacetate => 2-oxoglutarate (M00010)
Citrate cycle, second carbon oxidation, 2-oxoglutarate => oxaloacetate (M00011)
Gluconeogenesis, oxaloacetate => fructose-6P (M00003)
